Path2Models BMID000000140442: Inositol phosphate metabolism
Organism: Bifidobacterium bifidum (strain S17)
7 reactions and 5 genes.
The model assigns no subsystems; reactions are grouped by the KEGG pathway of their KEGG reaction, so a group may be only a fragment of its pathway. Arrows are two-way because the pipeline did not curate directions.

1. D-glyceraldehyde-3-phosphate aldose-ketose-isomerase, EC 5.3.1.1
   glycerone phosphate <=> D-glyceraldehyde 3-phosphate  (intracellular)
   Genes: BBIF_0981 or MetaCyc_GH1R_1011_MONOMER

2. myo-Inositol:NAD+ 2-oxidoreductase, EC 1.1.1.18
   H(+) + NADH(2-) + 2,4,6/3,5-pentahydroxycyclohexanone <=> myo-inositol + NAD(+)  (intracellular)
   Genes: BBIF_1355

3. 1D-myo-Inositol 3-phosphate phosphohydrolase, EC 3.1.3.25
   H2O + 1D-myo-inositol 3-phosphate(2-) <=> myo-inositol + phosphate  (intracellular)
   Genes: BBIF_0656 or MetaCyc_GH1R_676_MONOMER

4. 1D-myo-Inositol 4-phosphate phosphohydrolase, EC 3.1.3.25
   H2O + 1D-myo-inositol 4-phosphate(2-) <=> myo-inositol + phosphate  (intracellular)
   Genes: BBIF_0656

5. 1D-myo-Inositol 1-phosphate phosphohydrolase, EC 3.1.3.25
   H2O + 1D-myo-inositol 1-phosphate(2-) <=> myo-inositol + phosphate  (intracellular)
   Genes: BBIF_0656 or MetaCyc_GH1R_676_MONOMER

6. D-chiro-inositol:NAD+ oxidoreductase, EC 1.1.1.18, 1.1.1.n6
   H(+) + NADH(2-) + 2D-2,3,5/4,6-pentahydroxycyclohexanone <=> 1D-chiro-inositol + NAD(+)  (intracellular)
   Genes: BBIF_1355

7. 1D-myo-inositol-3-phosphate lyase (isomerizing), EC 5.5.1.4
   beta-D-glucose 6-phosphate(2-) <=> 1D-myo-inositol 3-phosphate(2-)  (intracellular)

Genes: BBIF_0981, MetaCyc_GH1R_1011_MONOMER, BBIF_0656, MetaCyc_GH1R_676_MONOMER, BBIF_1355